Nitrogen cycle - Mycolicibacterium boenickei
KEGG pathway mbok01310
Organism: Mycolicibacterium boenickei (Prokaryotes > Bacteria > Actinomycetota > Mycolicibacterium)
The steps and any description are KEGG's general ones. This genome's genes are matched to them by orthology.
Class: Pathway map

Dissimilatory nitrate reduction, nitrate => ammonia (module M00530, complete in this genome)
(1) Nitrate => Nitrite. Nitrite + Acceptor + H2O <=> Nitrate + Reduced acceptor (R00798, EC 1.7.99.-). Catalysed by nitrate reductase / nitrite oxidoreductase, alpha subunit: MBOE_04490, MBOE_28100; nitrate reductase / nitrite oxidoreductase, beta subunit: narH_1 (MBOE_04500), narH_2 (MBOE_28110); nitrate reductase gamma subunit: MBOE_04520, narI (MBOE_28130). Alternatively: Nitrate + Hydroquinone <=> Nitrite + Quinone + H2O (R09497, EC 1.7.5.1). Catalysed by nitrate reductase / nitrite oxidoreductase, alpha subunit: MBOE_04490, MBOE_28100; nitrate reductase / nitrite oxidoreductase, beta subunit: narH_1, narH_2; nitrate reductase gamma subunit: MBOE_04520, narI.
(2) Nitrite => Ammonia. Ammonia + 3 NAD+ + 2 H2O <=> Nitrite + 3 NADH + 3 H+ (R00787, EC 1.7.1.15). Catalysed by nitrite reductase (NADH) large subunit: nirB (MBOE_15850); nitrite reductase (NADH) small subunit: MBOE_15860.

Modules complete in this genome
  Dissimilatory nitrate reduction, nitrate => ammonia (M00530)
